One subsystem of AGORA2 Escherichia coli KTE5, a genome-scale metabolic model of Escherichia coli KTE5, version 2.01: 5 reactions and 8 genes.

reaction | equation | compartment | EC | gene rule | PMID
Dimethylallyltranstransferase | Dimethylallyl diphosphate + Isopentenyl diphosphate -> Geranyl diphosphate + Diphosphate | cytosol | 2.5.1.1 | unknown genes and WCE_RS07885 and (WP_000347226.1 or WCE_RS23740) | -
Geranyltranstransferase | Geranyl diphosphate + Isopentenyl diphosphate -> Farnesyl diphosphate + Diphosphate | cytosol | 2.5.1.10 | unknown genes and WCE_RS07885 and (WP_000347226.1 or WCE_RS23740)) or (WP_000347226.1 or WCE_RS23740) | -
Farnesyltranstransferase | Farnesyl diphosphate + Isopentenyl diphosphate -> 2-trans,6-trans,10-trans-geranylgeranyl diphosphate(3-) + Diphosphate | cytosol | 2.5.1.29 | WCE_RS07885 | -
Farnesyltranstransferase (Trans, Trans, Cis-Geranylgeranyl Diphosphate-Generating) | Farnesyl diphosphate + Isopentenyl diphosphate -> Diphosphate + trans,trans,cis-Geranylgeranyl diphosphate | cytosol | 2.5.1.- | WCE_RS00160 | -
Squalene epoxidase (nad[c]) | H+ + NADH + O2 + squalene -> (S)-2,3-epoxysqualene + H2O + NAD+ | cytosol | - | WP_071600985.1 or WP_001350654.1 or WP_071600988.1 or WP_001350871.1 | -

Subsystem: Cholesterol metabolism